adenine and adenosine salvage III in an organism or community that the file does not name
Subsystem of L_lactis_NZ9000 (DriesClose/Validation-PaRMMoSaHN), a genome-scale metabolic model of an organism or community that the file does not name. It holds 20 reactions and 7 genes.

reaction | equation | compartment | EC | gene rule | PMID
rxn01137_c0: Adenosine aminohydrolase | H2O + H+ + Adenosine => NH3 + Inosine | cytosol | 3.5.4.4 | KDHFCO_01595 | -
rxn01358_c0: inosine:phosphate alpha-D-ribosyltransferase | Phosphate + Inosine <=> Ribose 1-phosphate + HYXN | cytosol | 2.4.2.1 | KDHFCO_08290 | -
rxn00836_c0: IMP:diphosphate phospho-D-ribosyltransferase | PRPP + HYXN => PPi + H+ + IMP | cytosol | 2.4.2.8 | KDHFCO_00090 or KDHFCO_05205 | -
rxn01985_c0: Deoxyinosine:orthophosphate ribosyltransferase | Phosphate + Deoxyinosine <=> HYXN + deoxyribose-1-phosphate | cytosol | 2.4.2.2, 2.4.2.4 | KDHFCO_05560 or KDHFCO_08290 | -
rxn01446_c0: Deoxyguanosine:orthophosphate ribosyltransferase | Phosphate + Deoxyguanosine <=> Guanine + deoxyribose-1-phosphate | cytosol | 2.4.2.2, 2.4.2.4 | KDHFCO_05560 or KDHFCO_08290 | -
rxn00915_c0: GMP:diphosphate 5-phospho-alpha-D-ribosyltransferase | PRPP + Guanine => PPi + H+ + GMP | cytosol | 2.4.2.7 | KDHFCO_00090 or KDHFCO_03220 or KDHFCO_05205 or KDHFCO_07060 | -
rxn01548_c0: guanosine:phosphate alpha-D-ribosyltransferase | Phosphate + Guanosine <=> Ribose 1-phosphate + Guanine | cytosol | 2.4.2.1 | KDHFCO_08290 | -
rxn01138_c0: Adenosine:phosphate alpha-D-ribosyltransferase | Phosphate + Adenosine <=> Adenine + Ribose 1-phosphate | cytosol | 2.4.2.1 | KDHFCO_08290 | -
rxn00139_c0: AMP:diphosphate phospho-D-ribosyltransferase | PRPP + Adenine => PPi + H+ + AMP | cytosol | 2.4.2.7 | KDHFCO_00090 or KDHFCO_03220 or KDHFCO_05205 | -
rxn01859_c0: Deoxyadenosine:orthophosphate ribosyltransferase | Phosphate + Deoxyadenosine <=> Adenine + deoxyribose-1-phosphate | cytosol | 2.4.2.1 | KDHFCO_08290 | -
rxn01799_c0: deoxyuridine:orthophosphate 2-deoxy-D-ribosyltransferase | Phosphate + Deoxyuridine <=> Uracil + deoxyribose-1-phosphate | cytosol | 2.4.2.2, 2.4.2.4 | KDHFCO_05560 or KDHFCO_08290 | -
rxn01684_c0: purine-nucleoside:phosphate ribosyltransferase | Phosphate + Nebularine <=> Ribose 1-phosphate + Purine | cytosol | 2.4.2.1 | KDHFCO_08290 | -
rxn01646_c0: N-Ribosylnicotinamide:orthophosphate ribosyltransferase | Phosphate + N-Ribosylnicotinamide => H+ + Ribose 1-phosphate + Nicotinamide | cytosol | 2.4.2.1 | KDHFCO_08290 | -
rxn01647_c0: Nicotinate D-ribonucleoside:orthophosphate ribosyltransferase | Phosphate + Nicotinate D-ribonucleoside => H+ + Ribose 1-phosphate + Niacin | cytosol | 2.4.2.1 | KDHFCO_08290 | -
rxn01649_c0: Xanthosine:orthophosphate ribosyltransferase | Phosphate + Xanthosine => Ribose 1-phosphate + XAN | cytosol | 2.4.2.1 | KDHFCO_08290 | -
rxn01544_c0: XMP:pyrophosphate phosphoribosyltransferase | PRPP + XAN => PPi + H+ + XMP | cytosol | 2.4.2.22 | KDHFCO_00090 or KDHFCO_05205 or KDHFCO_07060 | -
rxn01858_c0: Deoxyadenosine aminohydrolase | H2O + H+ + Deoxyadenosine => NH3 + Deoxyinosine | cytosol | 3.5.4.4 | KDHFCO_01595 | -
rxn11765_c0: 6-thioinosine 5'-monophosphate:diphosphate phospho-D-ribosyltransferase | PRPP + Mercaptopurine <=> PPi + 6-Thioinosine 5'-monophosphate | cytosol | 2.4.2.8 | KDHFCO_00090 or KDHFCO_05205 | -
rxn11766_c0: 6-methylthiopurine 5'-monophosphate ribonucleotide:diphosphate phospho-D-ribosyltransferase | PRPP + 6-Methylmercaptopurine => PPi + 6-Methylthioinosine-5'-monophosphate | cytosol | 2.4.2.8 | KDHFCO_00090 or KDHFCO_05205 | -
rxn11773_c0: 6-thioguanosine monophosphate:diphosphate phospho-D-ribosyltransferase | PRPP + Thioguanine <=> PPi + 6-Thioguanosine monophosphate | cytosol | 2.4.2.8 | KDHFCO_00090 or KDHFCO_05205 | -